One subsystem of EX_glc__D_e10.0-EX_glu__L_e8.33Context_Model (extrevaro/e-merlin), a genome-scale metabolic model of Escherichia coli str. K-12 substr. MG1655: 8 reactions and 10 genes.
The model file names no subsystems; reactions are grouped by the subsystem or pathway that their identifiers have in BiGG, VMH, KEGG or MetaCyc, so a group may be only a fragment of its pathway.

reaction | equation | compartment | EC | gene rule | PMID
N-methyltryptophan oxidase | N-Methyltryptophan + H2O + O2 -> Formaldehyde + Hydrogen peroxide + L-Tryptophan | cytosol | 1.5.3.2 | solA [b1059] | -
Phosphoglycerate dehydrogenase | 3-Phospho-D-glycerate + Nicotinamide adenine dinucleotide -> 3-Phosphohydroxypyruvate + H+ + Nicotinamide adenine dinucleotide - reduced | cytosol | 1.1.1.95 | serA [b2913] | -
Phosphoserine transaminase | 3-Phosphohydroxypyruvate + L-Glutamate -> 2-Oxoglutarate + O-Phospho-L-serine | cytosol | 2.6.1.52 | serC [b0907] | -
Phosphoserine phosphatase (L-serine) | H2O + O-Phospho-L-serine -> Phosphate + L-Serine | cytosol | 3.1.3.3 | serB [b4388] | -
Glycine hydroxymethyltransferase, reversible | L-Serine + 5,6,7,8-Tetrahydrofolate <-> Glycine + H2O + 5,10-Methylenetetrahydrofolate | cytosol | 2.1.2.1 | glyA [b2551] | -
Glycine C-acetyltransferase | Acetyl-CoA + Glycine <-> L-2-Amino-3-oxobutanoate + Coenzyme A | cytosol | 2.3.1.29, 2.3.1.37 | kbl [b3617] | -
L-serine deaminase | L-Serine -> Ammonium + Pyruvate | cytosol | 4.3.1.15, 4.3.1.17, 4.3.1.19 | sdaA [b1814] or sdaB [b2797] or tnaA [b3708] or tdcG [b4471] | -
Sarcosine oxidase | H2O + O2 + Sarcosine C3H7NO2 -> Formaldehyde + Glycine + Hydrogen peroxide | cytosol | 1.5.3.1 | solA [b1059] | -

Subsystem: Glycine and Serine Metabolism